One subsystem of 2702.511 (emmamglass/bacterialvaginosis_interactions), a genome-scale metabolic model of Gardnerella vaginalis: 63 reactions.
The model file names no subsystems; reactions are grouped by the subsystem or pathway that their identifiers have in BiGG, VMH, KEGG or MetaCyc, so a group may be only a fragment of its pathway.

- Farnesylfarnesylgeraniol [extracellular] <-> Farnesylfarnesylgeraniol [cytosol]. all-trans-Octaprenyl diphosphate, no gene assigned.
- L-Prolinylglycine [extracellular] <-> L-Prolinylglycine [cytosol]. L-Prolinylglycine transport via diffusion (extracellular to periplasm), no gene assigned.
- Ala-Ala [extracellular] <-> Ala-Ala [cytosol]. D-alanyl-D-alanine (DalaDala) transport via diffusion (extracellular to periplasm), no gene assigned.
- 2 Cl- [extracellular] + H+ [extracellular] <-> H+ [cytosol] + 2 Cl- [cytosol]. Chloride/Proton Antiport, no gene assigned.
- Farnesyldiphosphate [extracellular] <-> Farnesyldiphosphate [cytosol]. farnesyl diphosphate transport (mitochondrial), no gene assigned.
- Dethiobiotin [extracellular] <-> Dethiobiotin [cytosol]. Transport of dethiobiotin, mitochondrial, no gene assigned.
- L-ala-L-leu [extracellular] <-> L-ala-L-leu [cytosol]. Dipeptide transport (ala-leu), no gene assigned.
- tetracosanoate [extracellular] <-> tetracosanoate [cytosol]. fatty acid peroxisomal transport, no gene assigned.
- 2 H+ [extracellular] + K+ [extracellular] <-> 2 H+ [cytosol] + K+ [cytosol]. electrogenic potassium:proton antiport, no gene assigned.
- Mg [extracellular] <-> Mg [cytosol]. magnesium transport in/out via permease (no H+) (EC 1.A.35.-.-), no gene assigned.
- Ca2+ [extracellular] <-> Ca2+ [cytosol]. calcium (Ca+2) transport via diffusion (extracellular to periplasm), no gene assigned.
- Quinolinate [extracellular] <-> Quinolinate [cytosol]. Quinolinate reversible mitochondrial transport, no gene assigned.
- Oxaloacetate [extracellular] + H+ [extracellular] + Citrate [extracellular] <-> Oxaloacetate [cytosol] + H+ [cytosol] + Citrate [cytosol]. JM_Cre_733, no gene assigned.
- O2 [extracellular] <-> O2 [cytosol]. Trans-Rxnavi-26568.Ce, no gene assigned.
- Sphinganine 1-phosphate [extracellular] <-> Sphinganine 1-phosphate [cytosol]. sphinganine 1-phosphate endoplasmic reticular transport, no gene assigned.
- 5-Methyltetrahydrofolate [extracellular] <-> 5-Methyltetrahydrofolate [cytosol]. 5-Methyltetrahydrofolate transport via diffusion, no gene assigned.
- Tetradecenoyl-CoA [extracellular] + H2O [extracellular] + ATP [cytosol] <-> ADP [cytosol] + Phosphate [cytosol] + H+ [cytosol] + Tetradecenoyl-CoA [cytosol]. fatty acid peroxisomal transport via ABC system, no gene assigned.
- L-met-L-ala [extracellular] <-> L-met-L-ala [cytosol]. Dipeptide transport (met-ala), no gene assigned.
- FADH2 [extracellular] <-> FADH2 [cytosol]. Intracellular_FADH2_transport, no gene assigned.
- Malonyl-CoA [extracellular] <-> Malonyl-CoA [cytosol]. -, no gene assigned.
- Acetyl-ACP [extracellular] <-> Acetyl-ACP [cytosol]. Acyl-[acyl-carrier-protein] transporter, mitochondrial, no gene assigned.
- L-ala-L-gln [extracellular] <-> L-ala-L-gln [cytosol]. Dipeptide transport (ala-gln), no gene assigned.
- 3MOP [extracellular] <-> 3MOP [cytosol]. 3-Methyl-2-oxopentanoate transport, diffusion, mitochondrial, no gene assigned.
- Celloheptaose [extracellular] <-> Celloheptaose [cytosol]. Trans-Rxnavi-26433.Ce.Brachyexp.Cpd0-1133_Cpd0-1133, no gene assigned.
- methymenaquinol 7 [extracellular] + 2 Co3+ [extracellular] <-> methylmenaquinone 7 [cytosol] + 2 H+ [cytosol] + 2 Co2+ [cytosol]. Co(III) Reductase: S. oneidensis, no gene assigned.
- Co2+ [extracellular] <-> Co2+ [cytosol]. cobalt (Co+2) transport via diffusion (extracellular to periplasm), no gene assigned.
- Tetrathionate [extracellular] + methymenaquinol 7 [extracellular] <-> 2 H2S2O3 [cytosol] + methylmenaquinone 7 [cytosol]. Tetrathionate Reductase, no gene assigned.
- Trithionate [extracellular] + Ubiquinol-8 [extracellular] <-> Sulfite [cytosol] + H2S2O3 [cytosol] + Ubiquinone-8 [cytosol]. Trithionate Reductase, no gene assigned.
- Sulfite [extracellular] <-> Sulfite [cytosol]. sulfite transport via diffusion (extracellular to periplasm), no gene assigned.
- 2 fe3 [extracellular] + methymenaquinol 7 [extracellular] <-> 2 H+ [cytosol] + 2 Fe2+ [cytosol] + methylmenaquinone 7 [cytosol]. Fe (III) Reductase (methylmenaquinone 7: 2H per 2 e-), no gene assigned.
- Sulfite [extracellular] + 3 methymenaquinol 7 [extracellular] <-> 3 H2O [cytosol] + H2S [cytosol] + 3 methylmenaquinone 7 [cytosol]. Sulfite Reductase (methylmenaquinone), no gene assigned.
- UDP-N-acetylglucosamine [extracellular] <-> UDP-N-acetylglucosamine [cytosol]. UDP-N-acetyl-D-glucosamine transport via diffusion (extracellular to periplasm), no gene assigned.
- Catechol [extracellular] <-> Catechol [cytosol]. catechol transport via diffusion (extracellular to periplasm), no gene assigned.
- TPP [extracellular] <-> TPP [cytosol]. Mitochondrial thiamine pyrophosphate carrier 1, no gene assigned.
- 3-Methyl-2-oxobutanoate [extracellular] <-> 3-Methyl-2-oxobutanoate [cytosol]. rxn11316, no gene assigned.
- L-alanine-D-glutamate-meso-2,6-diaminoheptanedioate-D-alanine [extracellular] <-> L-alanine-D-glutamate-meso-2,6-diaminoheptanedioate-D-alanine [cytosol]. LalaDgluMdapDala (pentapeptide) transport via diffusion (extracellular to periplasm), no gene assigned.
- L-ala-L-his [extracellular] <-> L-ala-L-his [cytosol]. Dipeptide transport (ala-his), no gene assigned.
- Supraene [extracellular] <-> Supraene [cytosol]. squalene endoplamic reticular transport, no gene assigned.
- Selenocysteine [extracellular] <-> Selenocysteine [cytosol]. TRANS-RXN0-480.cp, no gene assigned.
- 3-Oxalomalate [extracellular] + 3 H+ [extracellular] <-> 3 H+ [cytosol] + 3-Oxalomalate [cytosol]. 3-Oxalomalate transport via proton symport, no gene assigned.
- hexadecanoyl-acp [extracellular] <-> hexadecanoyl-acp [cytosol]. Acyl-[acyl-carrier-protein] transporter, mitochondrial, no gene assigned.
- Mn2+ [extracellular] + H+ [extracellular] <-> Mn2+ [cytosol] + H+ [cytosol]. manganese transport in via proton symport (EC 2.A.55.-.-), no gene assigned.
- Selenite [extracellular] + H2O [extracellular] + ATP [cytosol] <-> ADP [cytosol] + Phosphate [cytosol] + H+ [cytosol] + Selenite [cytosol]. TRANS-RXN0-479.cp, no gene assigned.
- fructoselysine [extracellular] <-> fructoselysine [cytosol]. fructoselysine transporter via diffusion (extracellular), no gene assigned.
- dAMP [extracellular] <-> dAMP [cytosol]. dAMP transport via diffusion (extracellular to periplasm), no gene assigned.
- H+ [extracellular] + L-Threonine [extracellular] <-> H+ [cytosol] + L-Threonine [cytosol]. Trans-Rxnbwi-115637.Ce.Maizeexp.Thr_Thr, no gene assigned.
- 2 L-Phenylalanine [extracellular] + 2 H+ [extracellular] <-> 2 L-Phenylalanine [cytosol] + 2 H+ [cytosol]. Cotransport of L-phenylalanine and H+, no gene assigned.
- H+ [extracellular] + L-Isoleucine [extracellular] <-> H+ [cytosol] + L-Isoleucine [cytosol]. Trans-Rxnbwi-115637.Ce.Maizeexp.Ile_Ile, no gene assigned.
- L-Tyrosine [extracellular] + H+ [extracellular] <-> H+ [cytosol] + L-Tyrosine [cytosol]. Trans-Rxnbwi-115637.Ce.Maizeexp.Tyr_Tyr (EC 2.A.3.1.-), no gene assigned.
- L-Tryptophan [extracellular] + H+ [extracellular] <-> L-Tryptophan [cytosol] + H+ [cytosol]. Trans-Rxnbwi-115637.Ce.Maizeexp.Trp_Trp (EC 2.A.3.1.-), no gene assigned.
- L-Arginine [extracellular] + L-Glutamine [extracellular] <-> L-Arginine [cytosol] + L-Glutamine [cytosol]. sodium independent glutamine/arginine exchange, no gene assigned.
- 2 L-Alanine [extracellular] + 2 H+ [extracellular] <-> 2 L-Alanine [cytosol] + 2 H+ [cytosol]. Cotransport of L-alanine and H+, no gene assigned.
- L-Glutamate [extracellular] + L-Proline [extracellular] <-> L-Glutamate [cytosol] + L-Proline [cytosol]. -, no gene assigned.
- L-Glutamate [extracellular] + L-Aspartate [extracellular] <-> L-Glutamate [cytosol] + L-Aspartate [cytosol]. Aspartate-glutamate transporter, no gene assigned.
- 2 H+ [extracellular] + 2 L-Leucine [extracellular] <-> 2 H+ [cytosol] + 2 L-Leucine [cytosol]. Cotransport of L-leucine and H+, no gene assigned.
- 2 L-Methionine [extracellular] + 2 H+ [extracellular] <-> 2 L-Methionine [cytosol] + 2 H+ [cytosol]. Cotransport of L-methionine and H+, no gene assigned.
- 2 L-Serine [extracellular] + 2 H+ [extracellular] <-> 2 L-Serine [cytosol] + 2 H+ [cytosol]. Cotransport of L-serine and H+, no gene assigned.
- L-Asparagine [extracellular] + Na+ [extracellular] <-> L-Asparagine [cytosol] + Na+ [cytosol]. Asparagine/Na+ symporter, no gene assigned.
- 2 Glycine [extracellular] + 2 H+ [extracellular] <-> 2 Glycine [cytosol] + 2 H+ [cytosol]. Cotransport of L-glycine and H+, no gene assigned.
- 2 H+ [extracellular] + 2 L-Cysteine [extracellular] <-> 2 H+ [cytosol] + 2 L-Cysteine [cytosol]. Cotransport of L-cysteine and H+, no gene assigned.
- H+ [extracellular] + L-Valine [extracellular] <-> H+ [cytosol] + L-Valine [cytosol]. Trans-Rxnbwi-115637.Ce.Maizeexp.Val_Val, no gene assigned.
- 2 H+ [extracellular] + 2 L-Histidine [extracellular] <-> 2 H+ [cytosol] + 2 L-Histidine [cytosol]. Cotransport of L-histidine and H+, no gene assigned.
- L-Lysine [extracellular] + H+ [extracellular] <-> L-Lysine [cytosol] + H+ [cytosol]. L-Lysine Transport Out Via Proton Antiport Reversible, no gene assigned.

Subsystem: Transport